374_genome (pavan-kumar-s/community_modelling): L-lysine biosynthesis IV
Organism: an organism or community that the file does not name
4 reactions and 1 gene.

1. Isocitrate:NAD+ oxidoreductase (decarboxylating), EC 1.1.1.286, 1.1.1.41
   NAD + Isocitrate -> NADH + 2-Oxoglutarate + CO2  (cytosol)
   Genes: NODE_1_105863_106936

2. (1R,2S)-1-hydroxybutane-1,2,4-tricarboxylate:NAD+ oxidoreductase (decarboxylating), EC 1.1.1.87, 1.1.1.286
   NAD + Homoisocitrate -> NADH + CO2 + 2-Oxoadipate  (cytosol)
   Genes: NODE_1_105863_106936

3. Isocitrate:NAD+ oxidoreductase (decarboxylating), EC 1.1.1.87, 1.1.1.286
   NAD + D-threo-Isocitric acid -> NADH + 2-Oxoglutarate + CO2  (cytosol)
   Genes: NODE_1_105863_106936

4. Isocitrate:NAD+ oxidoreductase (decarboxylating), EC 1.1.1.87, 1.1.1.286
   NAD + D-erythro-Isocitric acid -> NADH + 2-Oxoglutarate + CO2  (cytosol)
   Genes: NODE_1_105863_106936